# Biosynthesis of various antibiotics - Bacillus sp. FCW2
KEGG pathway bafc00998
Organism: Bacillus sp. FCW2 (Prokaryotes > Bacteria > Bacilli > Bacillus)
Derived from the reference map by orthology, which does not show that the pathway is active here.
Only part of this genome's gene assignments is listed here.
Class: Metabolism > Biosynthesis of other secondary metabolites

Reactions:
  L-Dihydroanticapsin => L-Anticapsin. L-Dihydroanticapsin + NAD+ <=> L-Anticapsin + NADH + H+ (R10917, EC 1.1.1.385). Catalysed by dihydroanticapsin dehydrogenase: bacC (K3G25_13090).
  L-Anticapsin => Bacilysin. L-Anticapsin + L-Alanine + ATP <=> Bacilysin + Orthophosphate + ADP (R11064, EC 6.3.2.49). Catalysed by L-alanine-L-anticapsin ligase: K3G25_13085.

Modules complete in this genome:
  Bacilysin biosynthesis, prephenate => bacilysin (M00787)
